A KEGG organism pathway
Organism: Francisella tularensis subsp. tularensis SCHU S4 NR-28534 (Prokaryotes > Bacteria > other Gammaproteobacteria > Francisella)
Genes are placed on KEGG's reference pathway by orthology. The organism may not use every step.

[Reactions]
1-Acyl-sn-glycerol 3-phosphate => Phosphatidate. Phosphatidate + CoA <=> 1-Acyl-sn-glycerol 3-phosphate + Acyl-CoA (R02241, EC 2.3.1.51). Catalysed by 1-acyl-sn-glycerol-3-phosphate acyltransferase: RO31_2098, RO31_2099.
Glycerol => sn-Glycerol 3-phosphate. ATP + Glycerol <=> ADP + sn-Glycerol 3-phosphate (R00847, EC 2.7.1.30). Catalysed by glycerol kinase: glpK (RO31_0148).
Acyl phosphate + sn-Glycerol 3-phosphate => 1-Acyl-sn-glycerol 3-phosphate. Acyl phosphate + sn-Glycerol 3-phosphate <=> 1-Acyl-sn-glycerol 3-phosphate + Orthophosphate (R12241, EC 2.3.1.275). Catalysed by acyl phosphate:glycerol-3-phosphate acyltransferase: plsY (RO31_1303).
D-Glycerate => 2-Phospho-D-glycerate. D-Glycerate + ATP <=> 2-Phospho-D-glycerate + ADP (R08572, EC 2.7.1.165). Catalysed by glycerate 2-kinase: RO31_0886.
Acyl-[acyl-carrier protein] => Acyl phosphate. Acyl-[acyl-carrier protein] + Orthophosphate <=> Acyl phosphate + Acyl-carrier protein (R12240, EC 2.3.1.274). Catalysed by phosphate acyltransferase: plsX (RO31_1605).

The pathway described above: Glycerolipid metabolism - Francisella tularensis subsp. tularensis SCHU S4 NR-28534
KEGG pathway ftq00561
Class: Metabolism > Lipid metabolism
